AGORA2 Escherichia coli O104 H4 str Ec12 0466, a genome-scale metabolic model of Escherichia coli O104 H4 str Ec12 0466: subsystems with one or two reactions

Toluene degradation
1. (3S)-3-Hydroxyacyl-CoA:NAD+ oxidoreductase (3HACOAOR)
   (Hydroxymethylphenyl)succinyl-CoA + NAD+ ⇌ Benzoylsuccinyl-CoA + H+ + NADH  (cytosol)
   Genes: AK818_RS06845 or AK818_RS15575
2. 4-Carboxymethyl-4-methylbut-2-en-1,4-olide methylmutase (CMMBMM)
   4-Methylmuconolactone ⇌ 3-Methylmuconolactone  (cytosol)
   Genes: WP_001295318.1

Carbon fixation pathways in prokaryotes
1. 3-Hydroxypropionyl-CoA hydro-lyase (3HPCOAHL)
   3-hydroxypropanoyl-CoA(4-) ⇌ H2O + acryloyl-CoA(4-)  (cytosol)
   Genes: (AK818_RS15575 or AK818_RS06845) or (WP_001069467.1 or AK818_RS03800)

Glycine, serine and threonine metabolism
1. 2-Aminobut-2-enoate aminohydrolase (spontaneous) (ABAH)
   2-Aminobut-2-enoate + H2O ⇌ 2-Oxobutanoate + Ammonium  (cytosol)
   Genes: AK818_RS04520

Ether lipid metabolism
1. Acyl-CoA:1-O-alk-1-enyl-glycero-3-phosphocholine 2-O-acyltransferase (AGPCAT)
   Acyl coenzyme A + 1-Alkenylglycerophosphocholine ⇌ Choline plasmalogen + CoA + H+  (cytosol)
   Genes: WP_001213855.1

Atrazine degradation
1. biuret amidohydrolase (BUAMDH)
   Biuret + H2O ⇌ Allophanate + Ammonium  (cytosol)
   Genes: AK818_RS12205 or WP_000114984.1
2. Biuret amidohydrolase (BURTADH)
   Biuret + H2O + H+ ⇌ CO2 + Ammonium + Urea  (cytosol)
   Genes: WP_000114984.1 or AK818_RS12205

Transport, extracellular
1. Benzamide diffusion extracellular to periplasm (BZAMtex)
   Benzamide [extracellular space] ⇌ Benzamide [periplasm]

C5-branched dibasic acid metabolism
1. (3S)-citryl-CoA oxaloacetate-lyase (acetyl-CoA-forming) (CCOAOAAL)
   (3S)-Citryl-CoA ⇌ Acetyl-CoA + H+ + Oxaloacetate  (cytosol)
   Genes: WP_000478702.1 or AK818_RS25580

Oxidative phosphorylation
1. Cytochrome c peroxidase (CCP), EC 1.11.1.5
   2 Ferrocytochrome C + Hydrogen peroxide + 2 H+ → 2 Ferricytochrome c + 2 H2O  (cytosol)
   Genes: WP_000784821.1
2. Inorganic Diphosphatase (PPA), EC 3.6.1.1
   H2O + Diphosphate → H+ + 2 phosphate  (cytosol)
   Genes: WP_000055072.1 or AK818_RS17850

Biosynthesis of siderophore group nonribosomal peptides
1. isochorismatase (ICHORT), EC 3.3.2.1
   H2O + Isochorismate → 2,3-Dihydro-2,3-dihydroxybenzoate + Pyruvate  (cytosol)
   Genes: AK818_RS21895 or WP_001007142.1
2. 2,3-dihydro-2,3-dihydroxybenzoate dehydrogenase (DHBD), EC 1.3.1.28
   2,3-Dihydro-2,3-dihydroxybenzoate + NAD+ ⇌ 2,3-Dihydroxybenzoate + H+ + NADH  (cytosol)
   Genes: AK818_RS21900

Polyketide sugar unit biosynthesis
1. CDP-4-dehydro-3,6-dideoxy-D-glucose:NAD+ 3-oxydoreductase (DHDDOGOR)
   CDP-4-dehydro-3-6-dideoxy-D-glucose + H2O + NAD+ ⇌ CDP-4-dehydro-6-deoxy-D-glucose + H+ + NADH  (cytosol)
   Genes: WP_000667068.1
2. CDP-4-dehydro-3,6-dideoxy-D-glucose:NADP+ 3-oxydoreductase (DHDGOR)
   CDP-4-dehydro-3-6-dideoxy-D-glucose + H2O + NADP+ ⇌ CDP-4-dehydro-6-deoxy-D-glucose + H+ + NADPH  (cytosol)
   Genes: WP_000667068.1

Nicotine degradation
1. 2,3-Dimethylmalate pyruvate-lyase (DMMPL)
   2,3-Dimethylmalate ⇌ Propionate + Pyruvate  (cytosol)
   Genes: WP_000639996.1
2. Methylitaconate delta2-delta3-isomerase (MACNTDI)
   Methylitaconate ⇌ 2,3-Dimethylmaleate  (cytosol)
   Genes: WP_000152378.1

Primary amine metabolism
1. NADH:trimethylamine-N-oxide oxidoreductase, irreversible (FTMAORi)
   FAD + H2O + trimethylamine → FADH2 + H+ + Trimethylamine N-oxide  (cytosol)
   Genes: AK818_RS24260 or AK818_RS04290
2. NADH:trimethylamine-N-oxide oxidorductase, irreversible (NTMAORi)
   2 H+ + NADH + Trimethylamine N-oxide → H2O + NAD+ + trimethylamine  (cytosol)
   Genes: AK818_RS24260 or AK818_RS04290

Diterpenoid biosynthesis
1. (Gibberellin-9),2-oxoglutarate:oxygen oxidoreductase (3beta-hydroxylating) (G92OGLUOR)
   2-Oxoglutarate + Gibberellin A9 + O2 ⇌ CO2 + Gibberellin A4 + Succinate  (cytosol)
   Genes: WP_000004044.1
2. (Gibberellin-20),2-oxoglutarate:oxygen oxidoreductase (3beta-hydroxylating) (GOGOR)
   2-Oxoglutarate + Gibberellin 20 + O2 → CO2 + Gibberellin 1 + Succinate  (cytosol)
   Genes: WP_000004044.1

Heparan sulfate degradation
1. B-galactosidase (Lactulose) (GALASE_LACTL)
   H2O + Lactulose → D-Fructose + D-Galactose  (cytosol)
   Genes: 1240779.3.2231_12.peg or 1240779.3.4155_12.peg

tRNA Charging
1. glutamyl-tRNA reductase (GLUTRR), EC 1.2.1.70
   L-Glutamyl-tRNA(Glu) + H+ + NADPH → L-Glutamate 1-semialdehyde + NADP+ + tRNA (Glu)  (cytosol)
   Genes: WP_000173200.1 or AK818_RS26070
2. Glutamyl-tRNA synthetase (GLUTRS), EC 6.1.1.17
   ATP + L-glutamate + tRNA (Glu) → AMP + L-Glutamyl-tRNA(Glu) + Diphosphate  (cytosol)
   Genes: AK818_RS07240

Glycosphingolipid metabolism
1. Beta-Galactosidase (HMR_0819), EC 3.2.1.23
   gibberellin A1(1-) + H2O → GA2 + D-Galactose  (cytosol)
   Genes: AK818_RS20740

Arachidonic acid metabolism
1. Glutathione Peroxidase (HMR_0960), EC 1.11.1.9
   5(S)-HPETE(1-) + 2 Reduced glutathione → 5(S)-HETE + Oxidized glutathione + H2O  (cytosol)
   Genes: WP_001154183.1 or AK818_RS02785

Bile acid synthesis
1. Propanoyl Coenzyme A C-Acyltransferase cytosolic (HMR_1710c)
   3a,7a-Dihydroxy-5b-24-oxocholestanoyl-CoA + CoA → chenodeoxycholoyl coenzyme a + Propanoyl-CoA  (cytosol)
   Genes: WP_001386606.1 or AK818_RS20730
2. Alcohol Dehydrogenase Bile Acid Biosynthesis (r0739)
   NAD+ + 5beta-cholestane-3alpha,7alpha,26-triol ⇌ H+ + NADH + 3alpha,7alpha-dihydroxy-5beta-cholestan-26-al  (cytosol)
   Genes: AK818_RS20650 or AK818_RS15750 or WP_001386983.1 or WP_000061766.1 or AK818_RS18065 or WP_000737352.1 or AK818_RS01340 or AK818_RS13925 or AK818_RS29035 or AK818_RS26245

Taurine and hypotaurine metabolism
1. 3-Sulfoalanine Carboxy-Lyase (LCYSTCBOXL), EC 4.1.1.15, 4.1.1.29
   L-cysteate(1-) + H+ → CO2 + Taurine  (cytosol)
   Genes: WP_000978647.1 or WP_001295380.1
2. L-arginine:taurine amidinotransferase (TAUAT)
   L-arginine + Taurine ⇌ Ornithine + Taurocyamine  (cytosol)
   Genes: AK818_RS18925 or AK818_RS23365 or WP_000130189.1 or AK818_RS07530 or AK818_RS16150

Histone phosphorylation
1. [Protein]-L-serine epimerase (LSERE)
   Protein serine ⇌ [Protein]-D-serine  (cytosol)
   Genes: AK818_RS16260 or WP_000201827.1
2. ATP:protein-L-histidine N(pi)-phosphotransferase (PHPT)
   ATP + Protein histidine → ADP + H+ + Protein N-pros-phosphohistidine  (cytosol)
   Genes: WP_000095707.1 or AK818_RS06620 or AK818_RS11375

Limonene and pinene degradation
1. cis-2-Methyl-5-isopropylhexa-2,5-dienal dehydrogenase (MIPHDDH)
   cis-2-Methyl-5-isopropylhexa-2,5-dienal + H2O + NAD+ ⇌ cis-2-Methyl-5-isopropylhexa-2,5-dienoic acid + 2 H+ + NADH  (cytosol)
   Genes: WP_001289162.1 or AK818_RS12905 or WP_000799956.1
2. trans-2-Methyl-5-isopropylhexa-2,5-dienal dehydrogenase (TMIPHDH)
   H2O + NAD+ + trans-2-Methyl-5-isopropylhexa-2,5-dienal ⇌ 2 H+ + NADH + trans-2-Methyl-5-isopropylhexa-2,5-dienoic acid  (cytosol)
   Genes: AK818_RS12905 or WP_000799956.1 or WP_001289162.1

Naphthalene degradation
1. Spore photoproduct lyase (EC 4.1.99.-) (NP2MSUCCS)
   2-Methylnaphthalene + Fumarate → Naphthyl-2-methyl-succinic acid  (cytosol)
   Genes: WP_001076997.1
2. Acetyl-CoA:acetoacetyl-CoA transferase, alpha subunit (EC 2.8.3.8) (SNCOAT), EC 2.8.3.-
   Naphthyl-2-methyl-succinic acid + Succinyl-CoA ⇌ Naphthyl-2-methyl-succinyl-CoA + Succinate  (cytosol)
   Genes: AK818_RS02695 and AK818_RS02695

D-Arginine and D-ornithine metabolism
1. Ornithine racemase (ORNR)
   Ornithine ⇌ D-ornithinium(1+)  (cytosol)
   Genes: AK818_RS15575 or AK818_RS06845

Cyanoamino acid metabolism
1. (Z)-phenylacetaldehyde-oxime hydro-lyase (PACALDOHL)
   (Z)-Phenylacetaldehyde oxime ⇌ Benzyl cyanide + H2O  (cytosol)
   Genes: AK818_RS25965 or AK818_RS16735 or WP_000197840.1

CoA catabolism
1. (R)-Pantetheine Amidohydrolase (PNTEH), EC 3.5.1.92
   H2O + pantetheine → cysteaminium + (R)-Pantothenate  (cytosol)
   Genes: WP_000368485.1 or AK818_RS03215
2. ATP:Pantothenate 4-Phosphotransferase (r0679), EC 2.7.1.33
   N-[(R)-pantothenoyl]-L-cysteinate + ATP ⇌ N-((R)-4-Phosphopantothenoyl)-L-cysteine + ADP + H+  (cytosol)
   Genes: AK818_RS16300

Lipoate metabolism
1. RE1944 (RE1944C), EC 2.3.1.65
   ATP + Lipoate ⇌ lipoyl-AMP(1-) + Diphosphate  (cytosol)
   Genes: AK818_RS18795 or AK818_RS18790

Carbon fixation in photosynthetic organisms
1. Sedoheptulose 1,7-bisphosphate 1-phosphohydrolase (S17BPH)
   H2O + Sedoheptulose 1,7-bisphosphate → phosphate + Sedoheptulose 7-phosphate  (cytosol)
   Genes: AK818_RS05280

Isoquinoline alkaloid biosynthesis
1. S-Adenosyl-L-methionine:unsaturated-phospholipid methyltransferase (SALMMT)
   S-Adenosyl-L-methionine + Phospholipid olefinic fatty acid ⇌ S-Adenosyl-L-homocysteine + H+ + Phospholipid methylene fatty acid  (cytosol)
   Genes: AK818_RS15520